# Cardiolipin Biosynthesis CL(i-14:0/15:0/19:0/i-24:0) (SMP0680973)

Organism: Rattus norvegicus
Category: Metabolite Pathway / Metabolic
Propagated by homology from SMP0233057

## Description
Cardiolipin (CL) is an important component of the inner mitochondrial membrane where it constitutes about 20% of the total lipid composition. It is essential for the optimal function of numerous enzymes that are involved in mitochondrial energy metabolism (Wikipedia). Cardiolipin biosynthesis occurs mainly in the mitochondria, but there also exists an alternative synthesis route for CDP-diacylglycerol that takes place in the endoplasmic reticulum. This second route may supplement this pathway. All membrane-localized enzymes are coloured dark green in the image. First, dihydroxyacetone phosphate (or glycerone phosphate) from glycolysis is used by the cytosolic enzyme glycerol-3-phosphate dehydrogenase [NAD(+)] to synthesize sn-glycerol 3-phosphate. Second, the mitochondrial outer membrane enzyme glycerol-3-phosphate acyltransferase esterifies an acyl-group to the sn-1 position of sn-glycerol 3-phosphate to form 1-acyl-sn-glycerol 3-phosphate (lysophosphatidic acid or LPA). Third, the enzyme 1-acyl-sn-glycerol-3-phosphate acyltransferase converts LPA into phosphatidic acid (PA or 1,2-diacyl-sn-glycerol 3-phosphate) by esterifying an acyl-group to the sn-2 position of the glycerol backbone. PA is then transferred to the inner mitochondrial membrane to continue cardiolipin synthesis. Fourth, magnesium-dependent phosphatidate cytidylyltransferase catalyzes the conversion of PA into CDP-diacylglycerol. Fifth, CDP-diacylglycerol--glycerol-3-phosphate 3-phosphatidyltransferase synthesizes phosphatidylglycerophosphate (PGP). Sixth, phosphatidylglycerophosphatase and protein-tyrosine phosphatase dephosphorylates PGP to form phosphatidylglycerol (PG). Last, cardiolipin synthase catalyzes the synthesis of cardiolipin by transferring a phosphatidyl group from a second CDP-diacylglycerol to PG. It requires a divalent metal cation cofactor.

## References
PMID 15057822, PMID 22673903, PMID 15489334, PMID 15632090